One subsystem of Genome-scale model of Yarrowia lipolytica W29 (yhong075-sketch/iyali26_gem), a genome-scale metabolic model of Yarrowia lipolytica: 28 reactions and 29 genes.

reaction | equation | compartment | EC | gene rule | PMID
homoserine O-trans-acetylase | acetyl-CoA + L-homoserine → CoA + O-acetyl-L-homoserine | cytoplasm | 2.3.1.31 | YALI1_C33270g [YALI1C33270g] or COBRAProtein427 [YALI1E01235g] | -
cystathionine gamma-synthase | L-cysteine + O-acetyl-L-homoserine → acetate + L-cystathionine | cytoplasm | 2.5.1.48 | YALI1_D21408g [YALI1D21408g] | -
cystathionine b-lyase | H2O + L-cystathionine → pyruvate + ammonium + L-homocysteine | cytoplasm | 4.4.1.8, 4.4.1.13 | YALI1_D00614g [YALI1D00614g] | -
5-methyltetrahydropteroyltriglutamate-homocysteine S-methyltransferase | 5-methyltetrahydropteroyltri-L-glutamic acid + L-homocysteine → L-methionine + tetrahydropteroyltri-L-glutamic acid | cytoplasm | 2.1.1.14 | COBRAProtein64 [YALI1E15659g] | -
methionine adenosyltransferase | H2O + L-methionine + ATP + H+_p+1 → phosphate + diphosphate + S-adenosyl-L-methionine | cytoplasm | 2.5.1.6 | YALI1_B19079g [YALI1B19079g] | -
adenosylmethionine decarboxylase | S-adenosyl-L-methionine → CO2 + S-adenosylmethioninamine | cytoplasm | 4.1.1.50 | COBRAProtein106 [YALI1D09712g] or YALI1_E24149g [YALI1E24149g] | -
spermidine synthase | S-adenosylmethioninamine + putrescine → 3 H+_p+1 + 5'-S-methyl-5'-thioadenosine + spermidine | cytoplasm | 2.5.1.16 | YALI1_E05701g [YALI1E05701g] or YALI1_E39295g [YALI1E39295g] | -
2-keto-4-methylthiobutyrate transamination | 4-methylthio-2-oxobutanoate + L-glutamate + H+_p+1 → 2-oxoglutarate + L-methionine | cytoplasm | 2.6.1.57 | - | -
3-sulfino-L-alanine:2-oxoglutarate aminotransferase | H+_p+1 + 2-oxoglutarate + 3-Sulfino-L-alanine → L-glutamate + 3-Sulfinylpyruvate | cytoplasm | 2.6.1.1 | YALI1_B03198g [YALI1B03198g] or YALI1_F36966g [YALI1F36966g] | -
NO NAME | H2O + 3-Sulfinylpyruvate → pyruvate + H+_p+1 + sulphite | cytoplasm | - | - | -
5-methylthioribose-1-phosphate isomerase | S-methyl-5-thio-alpha-D-ribose 1-phosphate + 2 H+_p+1 ⇌ S-methyl-5-thio-D-ribulose 1-phosphate | cytoplasm | 5.3.1.23 | COBRAProtein66 [YALI1A16642g] | -
5-methylthio-5-deoxy-D-ribulose 1-phosphate dehydratase | S-methyl-5-thio-D-ribulose 1-phosphate → 5-(methylsulfanyl)-2,3-dioxopentyl phosphate + H2O + 2 H+_p+1 | cytoplasm | 4.2.1.109 | COBRAProtein65 [YALI1C28497g] | -
cysteine synthase | hydrogen sulfide + O-acetyl-L-serine + H+_p+1 → acetate + L-cysteine | cytoplasm | 2.5.1.47 | COBRAProtein257 [YALI1E10364g] or YALI1_F18920g [YALI1F18920g] or YALI1_D33380g [YALI1D33380g] | -
O-succinylhomoserine lyase (L-cysteine) | L-cysteine + O-succinyl-L-homoserine ⇌ L-cystathionine + succinate | cytoplasm | 2.5.1.48, 4.4.1.1, 4.4.1.13 | YALI1_D00614g [YALI1D00614g] or YALI1_F08705g [YALI1F08705g] | -
L-Cysteine:oxygen oxidoreductase | oxygen + L-cysteine → H+_p+1 + 3-Sulfino-L-alanine | cytoplasm | 1.13.11.20 | COBRAProtein1042 [YALI1F15367g] | -
O-acetylhomoserine (thiol)-lyase | O-acetyl-L-homoserine + hydrogen sulfide + H+_p+1 → L-homocysteine + acetate | cytoplasm | 2.5.1.49 | YALI1_D33380g [YALI1D33380g] | -
homocysteine S-methyltransferase | L-homocysteine + S-adenosyl-L-methionine → L-methionine + S-adenosyl-L-homocysteine + H+_p+1 | cytoplasm | 2.1.1.10, 2.1.1.- | YALI1_F32969g [YALI1F32969g] | -
adenosylhomocysteinase | H2O + S-adenosyl-L-homocysteine → L-homocysteine + adenosine | cytoplasm | 3.3.1.1, 3.13.2.1 | YALI1_F15517g [YALI1F15517g] | -
L-Cysteine:2-oxoglutarate aminotransferase | 2-oxoglutarate + L-cysteine ⇌ L-glutamate + Mercaptopyruvate | cytoplasm | 2.6.1.1 | YALI1_B03198g [YALI1B03198g] or YALI1_F36966g [YALI1F36966g] | -
3-Mercaptopyruvate:cyanide sulfurtransferase | sulphite + Mercaptopyruvate → pyruvate + Thiosulfate | cytoplasm | 2.8.1.2 | YALI1_F30877g [YALI1F30877g] | -
O3-acetyl-L-serine:thiosulfate 2-amino-2-carboxyethyltransferase (reducing, L-cysteine-forming); O3-acetyl-L-serine acetate-lyase (thiosulfate-reducing, L-cysteine-forming) | O-acetyl-L-serine + Thiosulfate + Thioredoxin → H+_p+1 + acetate + L-cysteine + sulphite + Thioredoxin disulfide | cytoplasm | 2.5.1.47 | YALI1_D33380g [YALI1D33380g] or COBRAProtein257 [YALI1E10364g] or YALI1_F18920g [YALI1F18920g] | -
2,3-diketo-5-methylthio-1-phosphopentane degradation reaction | 5-(methylsulfanyl)-2,3-dioxopentyl phosphate + 3 H2O → 3 H+_p+1 + 4-methylthio-2-oxobutanoate + formate + phosphate | cytoplasm | 1.13.11.54, 1.13.11.53, 3.1.3.77 | COBRAProtein11 [YALI1A14287g] and COBRAProtein12 [YALI1D20706g] | -
5'-methylthioadenosine phosphorylase | phosphate + 5'-S-methyl-5'-thioadenosine → adenine + S-methyl-5-thio-alpha-D-ribose 1-phosphate + 2 H+_p+1 | cytoplasm | 2.4.2.28 | COBRAProtein56 [YALI1B17871g] | -
O-acetylhomoserine (thiol)-lyase | O-acetyl-L-homoserine + methanethiol → L-methionine + acetate | cytoplasm | 2.5.1.49 | YALI1_D33380g [YALI1D33380g] | -
serine O-acetyltransferase | acetyl-CoA + L-serine → CoA + O-acetyl-L-serine | cytoplasm | 2.3.1.30 | - | -
O-succinylhomoserine lyase (elimination) | O-succinyl-L-homoserine + H2O → ammonium + 2-oxobutanoate + succinate | cytoplasm | 2.5.1.48 | YALI1_C30440g [YALI1C30440g] or YALI1_D21408g [YALI1D21408g] | - Closed in the default model.
L-Serine hydro-lyase | L-serine → H2O + dehydroalanine | cytoplasm | 4.3.1.17 | COBRAProtein470 [YALI1E12987g] or YALI1_B21155g [YALI1B21155g] | -
L-methionine:oxidized-thioredoxin S-oxidoreductase | Thioredoxin + L-Methionine S-oxide → H2O + L-methionine + Thioredoxin disulfide | cytoplasm | 1.8.4.13, 1.8.4.14 | YALI1_F32534g [YALI1F32534g] | -

Genes: COBRAProtein11, COBRAProtein12, COBRAProtein56, COBRAProtein64, COBRAProtein65, COBRAProtein66, YALI1_F15517g, COBRAProtein106, YALI1_E24149g, YALI1_D00614g, YALI1_D21408g, COBRAProtein257, YALI1_F18920g, YALI1_D33380g, YALI1_F32969g, YALI1_C33270g, COBRAProtein427, YALI1_B19079g, YALI1_F08705g, YALI1_E05701g, YALI1_E39295g, YALI1_C30440g, COBRAProtein470, YALI1_B21155g, COBRAProtein1042, YALI1_B03198g, YALI1_F36966g, YALI1_F30877g, YALI1_F32534g

Subsystem: Cysteine and methionine metabolism